Path2Models BMID000000140389: Fatty acid elongation
Organism: Brucella suis VBI22
14 reactions and 16 genes.
The model assigns no subsystems; reactions are grouped by the KEGG pathway of their KEGG reaction, so a group may be only a fragment of its pathway. Arrows are two-way because the pipeline did not curate directions.

1. butanoyl-CoA:acetyl-CoA C-butanoyltransferase (MNXR343_i), EC 2.3.1.155, 2.3.1.16, 2.3.1.9
   CoA + 3-oxohexanoyl-CoA <=> acetyl-CoA(4-) + butanoyl-CoA  (intracellular)
   Genes: BSVBI22_A1768 or BSVBI22_B0444 or BSVBI22_B0786
   KEGG R01177

2. (S)-hydroxyhexanoyl-CoA:NAD+ oxidoreductase (MNXR2901_i), EC 1.1.1.211, 1.1.1.35
   H(+) + NADH(2-) + 3-oxohexanoyl-CoA <=> (S)-3-hydroxyhexanoyl-CoA + NAD(+)  (intracellular)
   Genes: BSVBI22_B0785
   KEGG R04748

3. (S)-Hydroxyhexanoyl-CoA hydro-lyase (MNXR1866_i), EC 4.2.1.-, 4.2.1.17, 4.2.1.74
   H2O + trans-hex-2-enoyl-CoA <=> (S)-3-hydroxyhexanoyl-CoA  (intracellular)
   Genes: BSVBI22_A2180 or BSVBI22_B0785
   KEGG R04749

4. (S)-hydroxyoctanoyl-CoA:NAD+ oxidoreductase (MNXR2902_i), EC 1.1.1.211, 1.1.1.35
   H(+) + NADH(2-) + 3-oxooctanoyl-CoA <=> (S)-3-hydroxyoctanoyl-CoA + NAD(+)  (intracellular)
   Genes: BSVBI22_B0785
   KEGG R04745

5. (S)-Hydroxyoctanoyl-CoA hydro-lyase (MNXR1867_i), EC 4.2.1.17, 4.2.1.74
   H2O + trans-oct-2-enoyl-CoA <=> (S)-3-hydroxyoctanoyl-CoA  (intracellular)
   Genes: BSVBI22_A2180 or BSVBI22_B0785
   KEGG R04746

6. (S)-hydroxydecanoyl-CoA:NAD+ oxidoreductase (MNXR2903_i), EC 1.1.1.211, 1.1.1.35
   H(+) + NADH(2-) + 3-oxodecanoyl-CoA <=> (S)-3-hydroxydecanoyl-CoA + NAD(+)  (intracellular)
   Genes: BSVBI22_B0785
   KEGG R04743

7. (S)-Hydroxydecanoyl-CoA hydro-lyase (MNXR1868_i), EC 4.2.1.17, 4.2.1.74
   H2O + trans-dec-2-enoyl-CoA <=> (S)-3-hydroxydecanoyl-CoA  (intracellular)
   Genes: BSVBI22_A2180 or BSVBI22_B0785 or MetaCyc_GJTI_2447_MONOMER or MetaCyc_GJTI_3317_MONOMER or MetaCyc_GJTI_16_MONOMER or MetaCyc_GJTI_417_MONOMER or MetaCyc_GJTI_763_MONOMER or MetaCyc_GJTI_2089_MONOMER or MetaCyc_GJTI_2227_MONOMER
   KEGG R04744

8. (S)-3-hydroxydodecanoyl-CoA:NAD+ oxidoreductase (MNXR2904_i), EC 1.1.1.211, 1.1.1.35
   H(+) + NADH(2-) + 3-oxolauroyl-CoA <=> (S)-3-hydroxylauroyl-CoA + NAD(+)  (intracellular)
   Genes: BSVBI22_B0785
   KEGG R04741

9. (S)-3-Hydroxydodecanoyl-CoA hydro-lyase (MNXR1869_i), EC 4.2.1.17, 4.2.1.74
   H2O + trans-dodec-2-enoyl-CoA(4-) <=> (S)-3-hydroxylauroyl-CoA  (intracellular)
   Genes: BSVBI22_A2180 or BSVBI22_B0785
   KEGG R04170

10. (S)-3-Hydroxytetradecanoyl-CoA:NAD+ oxidoreductase (MNXR2905_i), EC 1.1.1.211, 1.1.1.35
   H(+) + NADH(2-) + 3-oxotetradecanoyl-CoA <=> (S)-3-hydroxytetradecanoyl-CoA + NAD(+)  (intracellular)
   Genes: BSVBI22_B0785
   KEGG R04739

11. (S)-3-Hydroxytetradecanoyl-CoA hydro-lyase (MNXR1870_i), EC 4.2.1.17, 4.2.1.74
   H2O + trans-tetradec-2-enoyl-CoA <=> (S)-3-hydroxytetradecanoyl-CoA  (intracellular)
   Genes: BSVBI22_A2180 or BSVBI22_B0785
   KEGG R04740

12. (S)-3-Hydroxyhexadecanoyl-CoA:NAD+ oxidoreductase (MNXR2906_i), EC 1.1.1.211, 1.1.1.35
   H(+) + NADH(2-) + 3-oxopalmitoyl-CoA(4-) <=> NAD(+) + (S)-3-hydroxypalmitoyl-CoA  (intracellular)
   Genes: BSVBI22_B0785
   KEGG R04737

13. (S)-3-Hydroxyhexadecanoyl-CoA hydro-lyase (MNXR1871_i), EC 4.2.1.17, 4.2.1.74
   H2O + (E)-hexadec-2-enoyl-CoA <=> (S)-3-hydroxypalmitoyl-CoA  (intracellular)
   Genes: BSVBI22_A2180 or BSVBI22_B0785
   KEGG R04738

14. Palmitoyl-CoA hydrolase (MNXR1988_i), EC 3.1.2.2, 3.1.2.22
   H2O + palmitoyl-CoA <=> H(+) + palmitate + CoA  (intracellular)
   Genes: BSVBI22_A1504 or BSVBI22_A1894 or BSVBI22_A0085 or BSVBI22_A0290
   KEGG R01274

Genes: BSVBI22_A1768, BSVBI22_B0444, BSVBI22_B0786, BSVBI22_B0785, BSVBI22_A2180, MetaCyc_GJTI_2447_MONOMER, MetaCyc_GJTI_3317_MONOMER, MetaCyc_GJTI_16_MONOMER, MetaCyc_GJTI_417_MONOMER, MetaCyc_GJTI_763_MONOMER, MetaCyc_GJTI_2089_MONOMER, MetaCyc_GJTI_2227_MONOMER, BSVBI22_A1504, BSVBI22_A1894, BSVBI22_A0085, BSVBI22_A0290